HOT1A3_annotate_genome_gapfill_model_SEED_model (wosnat/HOT1A3-model): Glycerolipid metabolism
Organism: an organism or community that the file does not name
3 reactions and 9 genes.
The model file names no subsystems; reactions are grouped by the subsystem or pathway that their identifiers have in BiGG, VMH, KEGG or MetaCyc, so a group may be only a fragment of its pathway.

reaction | equation | compartment | EC | gene rule | PMID
rxn00615_c0: ATP:glycerol 3-phosphotransferase | ATP + Glycerol => ADP + H+ + Glycerol-3-phosphate | cytosol_0 | 2.7.1.30 | ACZ81_RS01015 | -
rxn00763_c0: Glycerol:NAD+ oxidoreductase | NAD + Glycerol <=> NADH + H+ + D-Glyceraldehyde | cytosol_0 | 1.1.1.-, 1.1.1.1, 1.1.1.21 | ACZ81_RS15785 or ACZ81_RS07295 or ACZ81_RS08955 or ACZ81_RS02770 or ACZ81_RS01595 or ACZ81_RS07000 | -
rxn01286_c0: D-Glyceraldehyde:NAD+ oxidoreductase | H2O + NAD + D-Glyceraldehyde => NADH + 2 H+ + Glycerate | cytosol_0 | 1.2.1.3 | ACZ81_RS02375 or ACZ81_RS15990 | -

Genes: ACZ81_RS01015, ACZ81_RS15785, ACZ81_RS07295, ACZ81_RS08955, ACZ81_RS02770, ACZ81_RS01595, ACZ81_RS07000, ACZ81_RS02375, ACZ81_RS15990